D-galactose degradation I (Leloir pathway) in Stanieria cyanosphaera
Subsystem of Stanieria-Cyanosphaera (paromita98/RECONSTRUCTION-OF-GENOME-SCALE-METABOLIC-MODEL), a genome-scale metabolic model of Stanieria cyanosphaera. It holds 10 reactions and 3 genes.

reaction | equation | compartment | EC | gene rule | PMID
UDPglucose 4-epimerase | UDP-glucose <=> UDP-galactose | cytosol | 5.1.3.2 | NC_019748_1_1519955_1518984 or NC_019748_1_628620_629588 or NC_019748_1_724791_723814 | -
UDP-N-acetyl-D-glucosamine 4-epimerase | UDP-N-acetylglucosamine <=> UDP-N-acetyl-D-galactosamine | cytosol | 5.1.3.2 | NC_019748_1_1519955_1518984 or NC_019748_1_628620_629588 or NC_019748_1_724791_723814 | -
alpha-D-Glucose 1-phosphate 1,6-phosphomutase | Glucose-1-phosphate <=> D-glucose-6-phosphate | cytosol | 5.4.2.2, 2.7.5.1 | - | -
D-Ribose 1,5-phosphomutase | Ribose 1-phosphate <=> ribose-5-phosphate | cytosol | 5.4.2.2, 2.7.5.1 | - | -
D-glucose 1-epimerase | D-Glucose <=> beta-D-Glucose | cytosol | 5.1.3.3 | - | -
dTDPglucose 4-epimerase | dTDPglucose <=> dTDP-galactose | cytosol | 5.1.3.2 | NC_019748_1_1519955_1518984 or NC_019748_1_628620_629588 or NC_019748_1_724791_723814 | -
alpha-D-Hexose 1-phosphate 1,6-phosphomutase | alpha-D-Hexose 1-phosphate <=> alpha-D-Hexose 6-phosphate | cytosol | 5.4.2.2, 2.7.5.1 | - | -
aldose-1-epimerase | beta D-Galactose <=> Galactose | cytosol | 5.1.3.3 | - | -
alpha-D-glucose 1,6-phosphomutase | Glucose-1-phosphate <=> beta-D-Glucose 6-phosphate | cytosol | 5.4.2.2, 2.7.5.1 | - | -
D-Ribose 1,5-phosphomutase | Ribose 1-phosphate <=> alpha-D-Ribose 5-phosphate | cytosol | 5.4.2.2, 2.7.5.1 | - | -

Genes: NC_019748_1_1519955_1518984, NC_019748_1_628620_629588, NC_019748_1_724791_723814